lane122s000543_bin.1.p (franciscozorrilla/soil_auxo): Membrane Lipid Metabolism
Organism: an organism or community that the file does not name
55 reactions and 14 genes.
The model file names no subsystems; reactions are grouped by the subsystem or pathway that their identifiers have in BiGG, VMH, KEGG or MetaCyc, so a group may be only a fragment of its pathway.

- FAD + Stearoyl-CoA (n-C18:0CoA) <-> FADH2 + Trans-Octadec-2-enoyl-CoA in the cytosol. Acyl-CoA dehydrogenase (octadecanoyl-CoA), encoded by NODE_4_length_354103_cov_152_175837_135 or NODE_4_length_354103_cov_152_175837_242.
- Octadecenoyl-CoA (n-C18:1CoA) <-> Trans-Octadec-2-enoyl-CoA in the cytosol. 3-cis-2-trans-enoyl-CoA isomerase (EC 5.3.3.8), encoded by NODE_11_length_102241_cov_141_220968_89 or NODE_17_length_68392_cov_149_570929_25 or NODE_4_length_354103_cov_152_175837_39 or NODE_4_length_354103_cov_152_175837_75 or NODE_5_length_231463_cov_126_097054_98.
- (S)-3-Hydroxyoctadecanoyl-CoA <-> H2O + Trans-Octadec-2-enoyl-CoA in the cytosol. 3-hydroxyacyl-CoA dehydratase (3-hydroxyoctadecanoyl-CoA) (EC 4.2.1.134, 4.2.1.17), encoded by NODE_11_length_102241_cov_141_220968_89 or NODE_17_length_68392_cov_149_570929_25 or NODE_2_length_541724_cov_114_847661_243 or NODE_4_length_354103_cov_152_175837_39 or NODE_4_length_354103_cov_152_175837_75 or NODE_5_length_231463_cov_126_097054_98.
- Tetradecenoyl-CoA (n-C14:1CoA) <-> Trans-Tetradec-2-enoyl-CoA in the cytosol. 3-cis-2-trans-enoyl-CoA isomerase (EC 5.3.3.8), encoded by NODE_11_length_102241_cov_141_220968_89 or NODE_17_length_68392_cov_149_570929_25 or NODE_4_length_354103_cov_152_175837_39 or NODE_4_length_354103_cov_152_175837_75 or NODE_5_length_231463_cov_126_097054_98.
- FAD + Tetradecanoyl-CoA (n-C14:0CoA) <-> FADH2 + Trans-Tetradec-2-enoyl-CoA in the cytosol. Acyl-CoA dehydrogenase (tetradecanoyl-CoA) (EC 1.3.3.6, 1.3.8.7, 1.3.8.8, 1.3.8.9, 1.3.99.-, 1.3.99.3), encoded by NODE_4_length_354103_cov_152_175837_135 or NODE_4_length_354103_cov_152_175837_242.
- (S)-3-Hydroxytetradecanoyl-CoA <-> H2O + Trans-Tetradec-2-enoyl-CoA in the cytosol. 3-hydroxyacyl-CoA dehydratase (3-hydroxytetradecanoyl-CoA) (EC 4.2.1.17, 4.2.1.74), encoded by NODE_11_length_102241_cov_141_220968_89 or NODE_17_length_68392_cov_149_570929_25 or NODE_2_length_541724_cov_114_847661_243 or NODE_4_length_354103_cov_152_175837_39 or NODE_4_length_354103_cov_152_175837_75 or NODE_5_length_231463_cov_126_097054_98.
- Hexadecenoyl-CoA (n-C16:1CoA) <-> Trans-Hexadec-2-enoyl-CoA in the cytosol. 3-cis-2-trans-enoyl-CoA isomerase (EC 5.3.3.8), encoded by NODE_11_length_102241_cov_141_220968_89 or NODE_17_length_68392_cov_149_570929_25 or NODE_4_length_354103_cov_152_175837_39 or NODE_4_length_354103_cov_152_175837_75 or NODE_5_length_231463_cov_126_097054_98.
- FAD + Palmitoyl-CoA (n-C16:0CoA) <-> FADH2 + Trans-Hexadec-2-enoyl-CoA in the cytosol. Acyl-CoA dehydrogenase (hexadecanoyl-CoA) (EC 1.3.3.6, 1.3.8.7, 1.3.8.8, 1.3.8.9, 1.3.99.-, 1.3.99.3), encoded by NODE_4_length_354103_cov_152_175837_135 or NODE_4_length_354103_cov_152_175837_242.
- (S)-3-Hydroxyhexadecanoyl-CoA <-> H2O + Trans-Hexadec-2-enoyl-CoA in the cytosol. 3-hydroxyacyl-CoA dehydratase (3-hydroxyhexadecanoyl-CoA) (EC 4.2.1.17, 4.2.1.74), encoded by NODE_11_length_102241_cov_141_220968_89 or NODE_17_length_68392_cov_149_570929_25 or NODE_2_length_541724_cov_114_847661_243 or NODE_4_length_354103_cov_152_175837_39 or NODE_4_length_354103_cov_152_175837_75 or NODE_5_length_231463_cov_126_097054_98.
- 3-Oxododecanoyl-CoA + CoA -> Acetyl-CoA + Decanoyl-CoA (n-C10:0CoA) in the cytosol. 3-ketoacyl-CoA thiolase, encoded by NODE_1_length_546875_cov_126_235881_324.
- 2 Acetyl-CoA <-> Acetoacetyl-CoA + CoA in the cytosol. Acetyl-CoA C-acetyltransferase (EC 2.3.1.9), encoded by NODE_1_length_546875_cov_126_235881_324 or NODE_2_length_541724_cov_114_847661_44 or NODE_4_length_354103_cov_152_175837_38.
- Acetoacetyl-CoA + H+ + NADH <-> (S)-3-Hydroxybutanoyl-CoA + NAD+ in the cytosol. 3-hydroxyacyl-CoA dehydrogenase (acetoacetyl-CoA) (EC 1.1.1.35), encoded by NODE_2_length_541724_cov_114_847661_243 or NODE_4_length_354103_cov_152_175837_40.
- (S)-3-Hydroxybutanoyl-CoA <-> Crotonoyl-CoA + H2O in the cytosol. 3-hydroxyacyl-CoA dehydratase (3-hydroxybutanoyl-CoA) (EC 4.2.1.150, 4.2.1.17, 4.2.1.55), encoded by NODE_11_length_102241_cov_141_220968_89 or NODE_17_length_68392_cov_149_570929_25 or NODE_2_length_541724_cov_114_847661_243 or NODE_4_length_354103_cov_152_175837_39 or NODE_4_length_354103_cov_152_175837_75 or NODE_5_length_231463_cov_126_097054_98.
- (S)-3-Hydroxybutanoyl-CoA + NAD+ -> Acetoacetyl-CoA + H+ + NADH in the cytosol. 3-hydroxyacyl-CoA dehydrogenase (acetoacetyl-CoA) (EC 1.1.1.35), encoded by NODE_2_length_541724_cov_114_847661_243.
- Acetoacetyl-CoA + CoA -> 2 Acetyl-CoA in the cytosol. 3-ketoacyl-CoA thiolase (EC 2.3.1.9), encoded by NODE_1_length_546875_cov_126_235881_324.
- Acetyl-CoA + Butanoyl-CoA <-> 3-Oxohexanoyl-CoA + CoA in the cytosol. Acetyl-CoA C-acyltransferase (butanoyl-CoA) (r) (EC 2.3.1.16, 2.3.1.9), encoded by NODE_1_length_546875_cov_126_235881_324.
- 3-Oxohexanoyl-CoA + CoA -> Acetyl-CoA + Butanoyl-CoA in the cytosol. 3-ketoacyl-CoA thiolase, encoded by NODE_1_length_546875_cov_126_235881_324.
- Acetyl-CoA + Hexanoyl-CoA (n-C6:0CoA) <-> 3-Oxooctanoyl-CoA + CoA in the cytosol. Acetyl-CoA C-acyltransferase (hexanoyl-CoA) (r) (EC 2.3.1.9), encoded by NODE_1_length_546875_cov_126_235881_324.
- 3-Oxooctanoyl-CoA + CoA -> Acetyl-CoA + Hexanoyl-CoA (n-C6:0CoA) in the cytosol. 3-ketoacyl-CoA thiolase, encoded by NODE_1_length_546875_cov_126_235881_324.
- Acetyl-CoA + Octanoyl-CoA (n-C8:0CoA) <-> 3-Oxodecanoyl-CoA + CoA in the cytosol. Acetyl-CoA C-acyltransferase (octanoyl-CoA) (r) (EC 2.3.1.16, 2.3.1.9), encoded by NODE_1_length_546875_cov_126_235881_324.
- 3-Oxodecanoyl-CoA + CoA -> Acetyl-CoA + Octanoyl-CoA (n-C8:0CoA) in the cytosol. 3-ketoacyl-CoA thiolase, encoded by NODE_1_length_546875_cov_126_235881_324.
- Acetyl-CoA + Decanoyl-CoA (n-C10:0CoA) <-> 3-Oxododecanoyl-CoA + CoA in the cytosol. Acetyl-CoA C-acyltransferase (decanoyl-CoA) (r) (EC 2.3.1.9), encoded by NODE_1_length_546875_cov_126_235881_324.
- 3-Oxododecanoyl-CoA + H+ + NADH <-> (S)-3-Hydroxydodecanoyl-CoA + NAD+ in the cytosol. 3-hydroxyacyl-CoA dehydrogenase (3-oxododecanoyl-CoA) (EC 1.1.1.211, 1.1.1.35), encoded by NODE_2_length_541724_cov_114_847661_243 or NODE_4_length_354103_cov_152_175837_40.
- (S)-3-Hydroxydodecanoyl-CoA <-> Trans-Dodec-2-enoyl-CoA + H2O in the cytosol. 3-hydroxyacyl-CoA dehydratase (3-hydroxydodecanoyl-CoA) (EC 4.2.1.17, 4.2.1.74), encoded by NODE_11_length_102241_cov_141_220968_89 or NODE_17_length_68392_cov_149_570929_25 or NODE_2_length_541724_cov_114_847661_243 or NODE_4_length_354103_cov_152_175837_39 or NODE_4_length_354103_cov_152_175837_75 or NODE_5_length_231463_cov_126_097054_98.
- Dodecanoyl-CoA (n-C12:0CoA) + FAD <-> Trans-Dodec-2-enoyl-CoA + FADH2 in the cytosol. Acyl-CoA dehydrogenase (dodecanoyl-CoA) (EC 1.3.3.6, 1.3.8.7, 1.3.8.8, 1.3.99.-, 1.3.99.3), encoded by NODE_4_length_354103_cov_152_175837_135 or NODE_4_length_354103_cov_152_175837_242.
- (S)-3-Hydroxydodecanoyl-CoA + NAD+ -> 3-Oxododecanoyl-CoA + H+ + NADH in the cytosol. 3-hydroxyacyl-CoA dehydrogenase (3-oxododecanoyl-CoA) (EC 1.1.1.211, 1.1.1.35), encoded by NODE_2_length_541724_cov_114_847661_243.
- Acetyl-CoA + Dodecanoyl-CoA (n-C12:0CoA) <-> 3-Oxotetradecanoyl-CoA + CoA in the cytosol. Acetyl-CoA C-acyltransferase (dodecanoyl-CoA) (r) (EC 2.3.1.16, 2.3.1.9), encoded by NODE_1_length_546875_cov_126_235881_324.
- 3-Oxotetradecanoyl-CoA + CoA -> Acetyl-CoA + Dodecanoyl-CoA (n-C12:0CoA) in the cytosol. 3-ketoacyl-CoA thiolase, encoded by NODE_1_length_546875_cov_126_235881_324.
- Acetyl-CoA + Tetradecanoyl-CoA (n-C14:0CoA) <-> 3-Oxohexadecanoyl-CoA + CoA in the cytosol. Acetyl-CoA C-acyltransferase (tetradecanoyl-CoA) (r) (EC 2.3.1.155, 2.3.1.16, 2.3.1.9), encoded by NODE_1_length_546875_cov_126_235881_324.
- 3-Oxohexadecanoyl-CoA + CoA -> Acetyl-CoA + Tetradecanoyl-CoA (n-C14:0CoA) in the cytosol. 3-ketoacyl-CoA thiolase, encoded by NODE_1_length_546875_cov_126_235881_324.
- 3-Oxooctadecanoyl-CoA + CoA <-> Acetyl-CoA + Palmitoyl-CoA (n-C16:0CoA) in the cytosol. Acetyl-CoA acyltransferase (hexadecanoyl-CoA), (r), encoded by NODE_1_length_546875_cov_126_235881_324.
- Acetyl-CoA + ATP + Bicarbonate -> ADP + H+ + Malonyl CoA + Phosphate in the cytosol. Acetyl-CoA carboxylase (EC 6.4.1.2), encoded by NODE_1_length_546875_cov_126_235881_387.
- Acyl carrier protein + Malonyl CoA <-> CoA + Malonyl-[acyl-carrier protein] in the cytosol. Malonyl-CoA-ACP transacylase (EC 2.3.1.-, 2.3.1.0, 2.3.1.39, 2.3.1.85, 2.3.1.86), encoded by NODE_10_length_108236_cov_136_662710_63.
- Acetyl-CoA + Propanoyl-CoA <-> 3-Ocopentanoyl-CoA + CoA in the cytosol. Acetyl-CoA C-acyltransferase (3-oxovaleryl-CoA), encoded by NODE_1_length_546875_cov_126_235881_324.
- 3-Ocopentanoyl-CoA + H+ + NADH <-> 3-Hydroxypentoyl-CoA + NAD+ in the cytosol. 3-hydroxyacyl-CoA dehydrogenase (3-hydroxyacyl-CoA dehydrogenase (3-oxovaleryl-CoA)), encoded by NODE_4_length_354103_cov_152_175837_40.
- 3-Hydroxypentoyl-CoA <-> H2O + Pent-2-enoyl-CoA in the cytosol. 3-hydroxyacyl-CoA dehydratase (3-hydroxypentanoyl-CoA), encoded by NODE_11_length_102241_cov_141_220968_89 or NODE_17_length_68392_cov_149_570929_25 or NODE_4_length_354103_cov_152_175837_39 or NODE_4_length_354103_cov_152_175837_75 or NODE_5_length_231463_cov_126_097054_98.
- 3-Oxohexadecanoyl-CoA + H+ + NADH <-> (S)-3-Hydroxyhexadecanoyl-CoA + NAD+ in the cytosol. 3-hydroxyacyl-CoA dehydrogenase (3-oxohexadecanoyl-CoA) (EC 1.1.1.211, 1.1.1.35), encoded by NODE_2_length_541724_cov_114_847661_243 or NODE_4_length_354103_cov_152_175837_40.
- (S)-3-Hydroxyhexadecanoyl-CoA + NAD+ -> 3-Oxohexadecanoyl-CoA + H+ + NADH in the cytosol. 3-hydroxyacyl-CoA dehydrogenase (3-oxohexadecanoyl-CoA) (EC 1.1.1.211, 1.1.1.35), encoded by NODE_2_length_541724_cov_114_847661_243.
- 3-Oxotetradecanoyl-CoA + H+ + NADH <-> (S)-3-Hydroxytetradecanoyl-CoA + NAD+ in the cytosol. 3-hydroxyacyl-CoA dehydrogenase (3-oxotetradecanoyl-CoA) (EC 1.1.1.211, 1.1.1.35), encoded by NODE_2_length_541724_cov_114_847661_243 or NODE_4_length_354103_cov_152_175837_40.
- (S)-3-Hydroxytetradecanoyl-CoA + NAD+ -> 3-Oxotetradecanoyl-CoA + H+ + NADH in the cytosol. 3-hydroxyacyl-CoA dehydrogenase (3-oxotetradecanoyl-CoA) (EC 1.1.1.211, 1.1.1.35), encoded by NODE_2_length_541724_cov_114_847661_243.
- FAD + Octanoyl-CoA (n-C8:0CoA) <-> FADH2 + Trans-Oct-2-enoyl-CoA in the cytosol. Acyl-CoA dehydrogenase (octanoyl-CoA) (EC 1.3.3.6, 1.3.8.7, 1.3.8.8, 1.3.99.-, 1.3.99.3), encoded by NODE_4_length_354103_cov_152_175837_135 or NODE_4_length_354103_cov_152_175837_242.
- (S)-3-Hydroxyoctanoyl-CoA <-> H2O + Trans-Oct-2-enoyl-CoA in the cytosol. 3-hydroxyacyl-CoA dehydratase (3-hydroxyoctanoyl-CoA) (EC 4.2.1.17, 4.2.1.74), encoded by NODE_11_length_102241_cov_141_220968_89 or NODE_17_length_68392_cov_149_570929_25 or NODE_2_length_541724_cov_114_847661_243 or NODE_4_length_354103_cov_152_175837_39 or NODE_4_length_354103_cov_152_175837_75 or NODE_5_length_231463_cov_126_097054_98.
- 3-Oxodecanoyl-CoA + H+ + NADH <-> (S)-3-Hydroxydecanoyl-CoA + NAD+ in the cytosol. 3-hydroxyacyl-CoA dehydrogenase (3-oxodecanoyl-CoA) (EC 1.1.1.211, 1.1.1.35), encoded by NODE_2_length_541724_cov_114_847661_243 or NODE_4_length_354103_cov_152_175837_40.
- (S)-3-Hydroxydecanoyl-CoA <-> Trans-Dec-2-enoyl-CoA + H2O in the cytosol. 3-hydroxyacyl-CoA dehydratase (3-hydroxydecanoyl-CoA) (EC 4.2.1.17, 4.2.1.74), encoded by NODE_11_length_102241_cov_141_220968_89 or NODE_17_length_68392_cov_149_570929_25 or NODE_2_length_541724_cov_114_847661_243 or NODE_4_length_354103_cov_152_175837_39 or NODE_4_length_354103_cov_152_175837_75 or NODE_5_length_231463_cov_126_097054_98.
- Decanoyl-CoA (n-C10:0CoA) + FAD <-> Trans-Dec-2-enoyl-CoA + FADH2 in the cytosol. Acyl-CoA dehydrogenase (decanoyl-CoA) (EC 1.3.99.3), encoded by NODE_4_length_354103_cov_152_175837_135 or NODE_4_length_354103_cov_152_175837_242.
- (S)-3-Hydroxydecanoyl-CoA + NAD+ -> 3-Oxodecanoyl-CoA + H+ + NADH in the cytosol. 3-hydroxyacyl-CoA dehydrogenase (3-oxodecanoyl-CoA) (EC 1.1.1.211, 1.1.1.35), encoded by NODE_2_length_541724_cov_114_847661_243.
- FAD + Hexanoyl-CoA (n-C6:0CoA) <-> FADH2 + Trans-Hex-2-enoyl-CoA in the cytosol. Acyl-CoA dehydrogenase (hexanoyl-CoA) (EC 1.3.99.3), encoded by NODE_4_length_354103_cov_152_175837_135 or NODE_4_length_354103_cov_152_175837_242.
- (S)-3-Hydroxyhexanoyl-CoA <-> H2O + Trans-Hex-2-enoyl-CoA in the cytosol. 3-hydroxyacyl-CoA dehydratase (3-hydroxyhexanoyl-CoA) (EC 4.2.1.17, 4.2.1.74), encoded by NODE_11_length_102241_cov_141_220968_89 or NODE_17_length_68392_cov_149_570929_25 or NODE_2_length_541724_cov_114_847661_243 or NODE_4_length_354103_cov_152_175837_39 or NODE_4_length_354103_cov_152_175837_75 or NODE_5_length_231463_cov_126_097054_98.
- 3-Oxooctanoyl-CoA + H+ + NADH <-> (S)-3-Hydroxyoctanoyl-CoA + NAD+ in the cytosol. 3-hydroxyacyl-CoA dehydrogenase (3-oxooctanoyl-CoA) (EC 1.1.1.211, 1.1.1.35), encoded by NODE_2_length_541724_cov_114_847661_243 or NODE_4_length_354103_cov_152_175837_40.
- (S)-3-Hydroxyoctanoyl-CoA + NAD+ -> 3-Oxooctanoyl-CoA + H+ + NADH in the cytosol. 3-hydroxyacyl-CoA dehydrogenase (3-oxooctanoyl-CoA) (EC 1.1.1.211, 1.1.1.35), encoded by NODE_2_length_541724_cov_114_847661_243.
- Butanoyl-CoA + FAD -> Crotonoyl-CoA + FADH2 in the cytosol. Acyl-CoA dehydrogenase (butanoyl-CoA) (EC 1.3.3.6, 1.3.8.1, 1.3.8.7, 1.3.99.-, 1.3.99.3), encoded by NODE_4_length_354103_cov_152_175837_135 or NODE_4_length_354103_cov_152_175837_242.
- 3-Oxohexanoyl-CoA + H+ + NADH <-> (S)-3-Hydroxyhexanoyl-CoA + NAD+ in the cytosol. 3-hydroxyacyl-CoA dehydrogenase (3-oxohexanoyl-CoA) (EC 1.1.1.211, 1.1.1.35), encoded by NODE_2_length_541724_cov_114_847661_243 or NODE_4_length_354103_cov_152_175837_40.
- (S)-3-Hydroxyhexanoyl-CoA + NAD+ -> 3-Oxohexanoyl-CoA + H+ + NADH in the cytosol. 3-hydroxyacyl-CoA dehydrogenase (3-oxohexanoyl-CoA) (EC 1.1.1.211, 1.1.1.35), encoded by NODE_2_length_541724_cov_114_847661_243.
- 3-Oxooctadecanoyl-CoA + H+ + NADH <-> (S)-3-Hydroxyoctadecanoyl-CoA + NAD+ in the cytosol. 3-hydroxyacyl-CoA dehydrogenase (3-oxooctadecanoyl-CoA), peroxisomal (EC 1.1.1.35), encoded by NODE_2_length_541724_cov_114_847661_243 or NODE_4_length_354103_cov_152_175837_40.
- (S)-3-Hydroxyoctadecanoyl-CoA + NAD+ -> 3-Oxooctadecanoyl-CoA + H+ + NADH in the cytosol. 3-hydroxyacyl-CoA dehydrogenase (3-oxooctadecanoyl-CoA) (EC 1.1.1.35), encoded by NODE_2_length_541724_cov_114_847661_243.